m9-EX_glc__D_e:10.0-EX_glu__L_e:8.33Context_Model (extrevaro/e-merlin): Glutamate metabolism
Organism: Escherichia coli str. K-12 substr. MG1655
5 reactions and 9 genes.
The model file names no subsystems; reactions are grouped by the subsystem or pathway that their identifiers have in BiGG, VMH, KEGG or MetaCyc, so a group may be only a fragment of its pathway.

1. Glutaminase (GLUNpp), EC 1.4.1.13, 1.4.7.1, 3.5.1.2
   L-Glutamine + H2O => L-Glutamate + Ammonium  (periplasm)
   Genes: ansB [b2957]

2. Glutamine synthetase (GLNS), EC 6.3.1.2
   ATP C10H12N5O13P3 + L-Glutamate + Ammonium => ADP C10H12N5O10P2 + L-Glutamine + H+ + Phosphate  (cytosol)
   Genes: puuA [b1297] or glnA [b3870]

3. Glutaminase (GLUN), EC 1.4.1.13, 1.4.7.1, 3.5.1.2
   L-Glutamine + H2O => L-Glutamate + Ammonium  (cytosol)
   Genes: glsA [b0485] or glsB [b1524] or pabB [b1812]

4. Glutamate Decarboxylase (GLUDC), EC 4.1.1.15
   L-Glutamate + H+ => 4-Aminobutanoate + CO2  (cytosol)
   Genes: gadB [b1493] or gadA [b3517]

5. Glutamate dehydrogenase (NADP) (GLUDy), EC 1.4.1.13, 1.4.1.3, 1.4.1.4
   L-Glutamate + H2O + NADP+ <=> 2-Oxoglutarate + H+ + NADPH + Ammonium  (cytosol)
   Genes: gdhA [b1761]

Genes: puuA, glnA, gadB, gadA, gdhA, glsA, glsB, pabB, ansB